One subsystem of S47_minglc_871_04-11-2021 (andreas-wagner-uzh/community-assembly-2022), a genome-scale metabolic model of an organism or community that the file does not name: 3 reactions.
The model file names no subsystems; reactions are grouped by the subsystem or pathway that their identifiers have in BiGG, VMH, KEGG or MetaCyc, so a group may be only a fragment of its pathway.

1. rxn01206
   NH3 + H+ + HCN + 4-Oxobutanoate <-> H2O + 4-Amino-4-cyanobutanoic acid  (cytosol)

2. gamma-Amino-gamma-cyanobutanoate aminohydrolase
   2 H2O + 4-Amino-4-cyanobutanoic acid -> NH3 + 2-Aminoglutaric acid  (cytosol)

3. (Z)-phenylacetaldehyde-oxime hydro-lyase
   (Z)-Phenylacetaldehyde oxime -> H2O + Benzyl cyanide  (cytosol)

Subsystem: Cyanoamino acid metabolism